One carbon pool by folate - Chlamydia trachomatis L2b/8200/07
KEGG pathway ctlq00670
Organism: Chlamydia trachomatis L2b/8200/07 (Prokaryotes > Bacteria > Chlamydiota > Chlamydia)
Genes are placed on KEGG's reference pathway by orthology. The organism may not use every step.
Class: Metabolism > Metabolism of cofactors and vitamins

C1-unit interconversion, prokaryotes (module M00140, partly present)
1) Tetrahydrofolate <=> 5,10-Methylenetetrahydrofolate. 5,10-Methylenetetrahydrofolate + Glycine + H2O <=> Tetrahydrofolate + L-Serine (R00945, EC 2.1.2.1). Catalysed by glycine hydroxymethyltransferase: L2B8200_00450.
2) 5,10-Methylenetetrahydrofolate <=> 5,10-Methenyltetrahydrofolate. 5,10-Methylenetetrahydrofolate + NADP+ <=> 5,10-Methenyltetrahydrofolate + NADPH (R01220, EC 1.5.1.5). Catalysed by methylenetetrahydrofolate dehydrogenase (NADP+) / methenyltetrahydrofolate cyclohydrolase: L2B8200_00081.
3) 5,10-Methenyltetrahydrofolate <=> 10-Formyltetrahydrofolate. 5,10-Methenyltetrahydrofolate + H2O <=> 10-Formyltetrahydrofolate + H+ (R01655, EC 3.5.4.9). Catalysed by methylenetetrahydrofolate dehydrogenase (NADP+) / methenyltetrahydrofolate cyclohydrolase: L2B8200_00081.
4) 10-Formyltetrahydrofolate <=> Tetrahydrofolate. Reaction R00943. No gene is listed for this step.

Further reactions
  Dihydrofolate <=> Tetrahydrofolate. Tetrahydrofolate + NAD+ <=> Dihydrofolate + NADH + H+ (R00936, EC 1.5.1.3). Catalysed by dihydrofolate reductase: L2B8200_00642.
  Dihydrofolate <=> Tetrahydrofolate. Tetrahydrofolate + NADP+ <=> Dihydrofolate + NADPH + H+ (R00939, EC 1.5.1.3). Catalysed by dihydrofolate reductase: L2B8200_00642.
  Folinic acid => 5,10-Methenyltetrahydrofolate. ATP + Folinic acid + H+ <=> ADP + Orthophosphate + 5,10-Methenyltetrahydrofolate (R02301, EC 6.3.3.2). Catalysed by 5-formyltetrahydrofolate cyclo-ligase: L2B8200_00681.
  Folate => Tetrahydrofolate. Tetrahydrofolate + 2 NAD+ <=> Folate + 2 NADH + 2 H+ (R00937, EC 1.5.1.3). Catalysed by dihydrofolate reductase: L2B8200_00642.
  Folate => Tetrahydrofolate. Tetrahydrofolate + 2 NADP+ <=> Folate + 2 NADPH + 2 H+ (R00940, EC 1.5.1.3). Catalysed by dihydrofolate reductase: L2B8200_00642.
  Folate <=> Dihydrofolate. Dihydrofolate + NAD+ <=> Folate + NADH + H+ (R02235, EC 1.5.1.3). Catalysed by dihydrofolate reductase: L2B8200_00642.
  Folate <=> Dihydrofolate. Dihydrofolate + NADP+ <=> Folate + NADPH + H+ (R02236, EC 1.5.1.3). Catalysed by dihydrofolate reductase: L2B8200_00642.

Other genes on the map
  L2B8200_00584: dihydrolipoamide dehydrogenase [K00382; EC 1.8.1.4]
  L2B8200_00287: glycine cleavage system protein H [K02437]
